Lysine Biosynthesis in an organism or community that the file does not name
Subsystem of Model Exported from COBRA Toolbox (LucaKristinas/msc-thesis-metabolism-to-ecology), a genome-scale metabolic model of an organism or community that the file does not name. It holds 3 reactions and 3 genes.

reaction | equation | compartment | EC | gene rule | PMID
dihydrodipicolinate synthase | Pyruvate + L-Aspartate 4-semialdehyde => 2 H2O + H+ + 2,3-Dihydrodipicolinate | cytosol | 4.2.1.52 | I3242_02165 | -
dihydrodipicolinate reductase (NADPH) | H+ + NADPH + 2,3-Dihydrodipicolinate => NADP+ + 2,3,4,5-Tetrahydrodipicolinate | cytosol | 1.3.1.26 | I3242_02160 | -
Lysyl-tRNA synthetase | ATP + tRNA(Lys) + L-Lysine => AMP + Diphosphate + L-Lysine-tRNA (Lys) | cytosol | 6.1.1.6 | I3242_08385 | -

Genes: I3242_02165, I3242_02160, I3242_08385